Histidine metabolism in Bordetella pertussis Tohama I
Subsystem of No description (dengxiao01/model_contorl), a genome-scale metabolic model of Bordetella pertussis Tohama I. It holds 9 reactions and 11 genes.
The model file names no subsystems; reactions are grouped by the subsystem or pathway that their identifiers have in BiGG, VMH, KEGG or MetaCyc, so a group may be only a fragment of its pathway.

- 2 NADH + L-histidine + 3 H(+) <=> L-histidinol + 2 NAD(+) + H2O in the generic compartment 1. mnxr100587 (EC 1.1.1.23), encoded by hisD;BP3768.
- D-erythro-1-(imidazol-4-yl)glycerol 3-phosphate <=> 3-(imidazol-4-yl)-2-oxopropyl phosphate + H2O in the generic compartment 1. mnxr100813 (EC 4.2.1.19), encoded by hisB;BP3770.
- 3-(imidazol-4-yl)-2-oxopropyl phosphate + L-glutamate <=> L-histidinol phosphate + 2-oxoglutarate in the generic compartment 1. mnxr95852 (EC 2.6.1.9), encoded by hisC1;his1;BP2194 or hisC2;BP3769.
- 1-(5-phospho-beta-D-ribosyl)-5-[(5-phospho-beta-D-ribosylamino)methylideneamino]imidazole-4-carboxamide <=> 5-[(5-phospho-1-deoxy-D-ribulos-1-ylimino)methylamino]-1-(5-phospho-beta-D-ribosyl)imidazole-4-carboxamide in the generic compartment 1. mnxr103169 (EC 5.3.1.16), encoded by hisA;BP3772.
- 5-amino-1-(5-phospho-beta-D-ribosyl)imidazole-4-carboxamide + D-erythro-1-(imidazol-4-yl)glycerol 3-phosphate + H(+) + L-glutamate <=> 5-[(5-phospho-1-deoxy-D-ribulos-1-ylimino)methylamino]-1-(5-phospho-beta-D-ribosyl)imidazole-4-carboxamide + L-glutamine in the generic compartment 1. mnxr188249 (EC 2.4.2.-, 4.1.3.-, 4.3.2.10), encoded by hisH;BP3771 or hisF;BP3773.
- 1-(5-phospho-beta-D-ribosyl)-5-[(5-phospho-beta-D-ribosylamino)methylideneamino]imidazole-4-carboxamide <=> 1-(5-phospho-beta-D-ribosyl)-5'-AMP + H2O in the generic compartment 1. mnxr146119 (EC 3.5.4.19), encoded by hisI;BP3774.
- diphosphate + H(+) + 1-(5-phospho-beta-D-ribosyl)-5'-AMP <=> 1-(5-phospho-beta-D-ribosyl)-ATP + H2O in the generic compartment 1. mnxr146121 (EC 3.6.1.31), encoded by hisE;BP3775.
- 5-phospho-alpha-D-ribose 1-diphosphate + ATP <=> diphosphate + 1-(5-phospho-beta-D-ribosyl)-ATP in the generic compartment 1. mnxr153057 (EC 2.4.2.17), encoded by hisG;BP3767.
- alpha-D-ribose 5-phosphate + ATP <=> 5-phospho-alpha-D-ribose 1-diphosphate + 3 H(+) + AMP in the generic compartment 1. mnxr189826 (EC 2.7.6.1), encoded by prs;prsA;BP3125.

Genes: hisD;BP3768, hisB;BP3770, hisA;BP3772, hisI;BP3774, hisE;BP3775, hisG;BP3767, hisH;BP3771, hisF;BP3773, prs;prsA;BP3125, hisC1;his1;BP2194, hisC2;BP3769